Organism: Bos taurus
Category: Metabolic

Description:
A triglyceride (TG, triacylglycerol, TAG, or triacylglyceride) is an ester derived from glycerol and three fatty acids. Triglycerides are the main constituents of body fat in humans and other animals, as well as vegetable fat. They are also present in the blood to enable the bidirectional transference of adipose fat and blood glucose from the liver, and are a major component of human skin oils (Wikipedia). De novo biosynthesis of triglycerides is also known as the phosphatidic acid pathway, and it is mainly associated with the liver and adipose tissue. All membrane-localized enzymes are coloured dark green in the image. First, dihydroxyacetone phosphate (or glycerone phosphate) from glycolysis is used by the cytosolic enzyme glycerol-3-phosphate dehydrogenase [NAD(+)] to synthesize sn-glycerol 3-phosphate. Second, the mitochondrial outer membrane enzyme glycerol-3-phosphate acyltransferase esterifies an acyl-group to the sn-1 position of sn-glycerol 3-phosphate to form 1-acyl-sn-glycerol 3-phosphate (lysophosphatidic acid or LPA). The next three steps are localized to the endoplasmic reticulum membrane. The enzyme 1-acyl-sn-glycerol-3-phosphate acyltransferase converts LPA into phosphatidic acid (1,2-diacyl-sn-glycerol 3-phosphate) by esterifying an acyl-group to the sn-2 position of the glycerol backbone. Next, magnesium-dependent phosphatidate phosphatase catalyzes the conversion of phosphatidic acid into diacylglycerol. Last, the enzyme diacylglycerol O-acyltransferase synthesizes triacylglycerol from diacylglycerol and a fatty acyl-CoA.

Reactions and transport:
1. NADH + Dihydroxyacetone phosphate + Hydrogen Ion => NAD + Glycerol 3-phosphate; enzyme: Glycerol-3-phosphate dehydrogenase [NAD(+)], cytoplasmic (GPD1)
2. Linoleoyl-CoA + Glycerol 3-phosphate => Coenzyme A + LPA(18:2(9Z,12Z)/0:0); enzyme: Dihydroxyacetone phosphate acyltransferase (GNPAT)
3. Transport: LPA(18:2(9Z,12Z)/0:0) [Mitochondrial Outer Membrane] => LPA(18:2(9Z,12Z)/0:0) [Endoplasmic Reticulum Membrane]
4. alpha-Linolenoyl-CoA + LPA(18:2(9Z,12Z)/0:0) => Coenzyme A + PA(18:2(9Z,12Z)/18:3(9Z,12Z,15Z)); enzyme: 1-acyl-sn-glycerol-3-phosphate acyltransferase alpha (AGPAT1)
5. PA(18:2(9Z,12Z)/18:3(9Z,12Z,15Z)) + Water => DG(18:2(9Z,12Z)/18:3(9Z,12Z,15Z)/0:0) + Phosphate; enzyme: Lipin 1 (LPIN1)
6. DG(18:2(9Z,12Z)/18:3(9Z,12Z,15Z)/0:0) + alpha-Linolenoyl-CoA => Coenzyme A + TG(18:2(9Z,12Z)/18:3(9Z,12Z,15Z)/18:3(9Z,12Z,15Z)); enzyme: Diacylglycerol O-acyltransferase 1 (DGAT1)

Linked pathways:
Glycolysis via Dihydroxyacetone phosphate

Proteins:
Glycerol-3-phosphate dehydrogenase [NAD(+)], cytoplasmic (GPD1, Q5EA88); Dihydroxyacetone phosphate acyltransferase (GNPAT, A4IF87); Lipin 1 (LPIN1, E1BPE8); Diacylglycerol O-acyltransferase 1 (DGAT1, Q8MK44); 1-acyl-sn-glycerol-3-phosphate acyltransferase alpha (AGPAT1, Q95JH2)

Metabolites:
Coenzyme A; DG(18:2(9Z,12Z)/18:3(9Z,12Z,15Z)/0:0); Dihydroxyacetone phosphate; Glycerol 3-phosphate; Hydrogen Ion; LPA(18:2(9Z,12Z)/0:0); Linoleoyl-CoA; NAD; NADH; PA(18:2(9Z,12Z)/18:3(9Z,12Z,15Z)); Phosphate; TG(18:2(9Z,12Z)/18:3(9Z,12Z,15Z)/18:3(9Z,12Z,15Z)); Water; alpha-Linolenoyl-CoA

Pathway: De Novo Triacylglycerol Biosynthesis TG(18:2(9Z,12Z)/18:3(9Z,12Z,15Z)/18:3(9Z,12Z,15Z)) (SMP0075421, PW076437)